Pathway: Metabolic pathways - Bdellovibrio bacteriovorus 109J (part 2 of 5)
KEGG pathway bbac01100
Organism: Bdellovibrio bacteriovorus 109J (Prokaryotes > Bacteria > Bdellovibrionota > Bdellovibrio)
Derived from the reference map by orthology, which does not show that the pathway is active here.

UDP-Glc biosynthesis, Glc => UDP-Glc (module M00549, complete in this genome)
2. alpha-D-Glucose 6-phosphate <=> D-Glucose 1-phosphate. D-Glucose 1-phosphate <=> alpha-D-Glucose 6-phosphate (R00959, EC 5.4.2.2). Catalysed by phosphomannomutase / phosphoglucomutase: EP01_12110.
3. D-Glucose 1-phosphate <=> UDP-glucose. UTP + D-Glucose 1-phosphate <=> Diphosphate + UDP-glucose (R00289, EC 2.7.7.9). Catalysed by UTP--glucose-1-phosphate uridylyltransferase: EP01_11375.

Phosphatidylethanolamine (PE) biosynthesis, PA => PS => PE (module M00093, complete in this genome)
1. Phosphatidate <=> CDP-diacylglycerol. CTP + Phosphatidate <=> Diphosphate + CDP-diacylglycerol (R01799, EC 2.7.7.41). Catalysed by phosphatidate cytidylyltransferase: EP01_10560, EP01_11430.
2. CDP-diacylglycerol <=> Phosphatidylserine. CDP-diacylglycerol + L-Serine <=> CMP + Phosphatidylserine (R01800, EC 2.7.8.8). Catalysed by CDP-diacylglycerol---serine O-phosphatidyltransferase: EP01_14315.
3. Phosphatidylserine <=> Phosphatidylethanolamine. Phosphatidylserine <=> Phosphatidylethanolamine + CO2 (R02055, EC 4.1.1.65). Catalysed by phosphatidylserine decarboxylase: EP01_05375.

GDP-Man biosynthesis, Fru-6P => GDP-Man (module M01000, complete in this genome)
1. D-Fructose 6-phosphate <=> D-Mannose 6-phosphate. D-Mannose 6-phosphate <=> D-Fructose 6-phosphate (R00772, EC 5.3.1.8). Catalysed by mannose-1-phosphate guanylyltransferase / mannose-6-phosphate isomerase: EP01_00040.
2. D-Mannose 6-phosphate <=> D-Mannose 1-phosphate (R01818, EC 5.4.2.8). Catalysed by phosphomannomutase / phosphoglucomutase: EP01_12110.
3. D-Mannose 1-phosphate <=> GDP-mannose. GTP + D-Mannose 1-phosphate <=> Diphosphate + GDP-mannose (R00885, EC 2.7.7.13). Catalysed by mannose-1-phosphate guanylyltransferase: EP01_12760; mannose-1-phosphate guanylyltransferase / mannose-6-phosphate isomerase: EP01_00040.

Cysteine biosynthesis, serine => cysteine (module M00021, complete in this genome)
1. L-Serine <=> O-Acetyl-L-serine. L-Serine + Acetyl-CoA <=> O-Acetyl-L-serine + CoA (R00586, EC 2.3.1.30). Catalysed by serine O-acetyltransferase: EP01_00885.
2. O-Acetyl-L-serine + Hydrogen sulfide <=> L-Cysteine. O-Acetyl-L-serine + Hydrogen sulfide <=> L-Cysteine + Acetate (R00897, EC 2.5.1.47). Catalysed by cysteine synthase: EP01_04660, EP01_04825.

Cysteine biosynthesis, homocysteine + serine => cysteine (module M00338, complete in this genome)
1. L-Serine + L-Homocysteine <=> L-Cystathionine. L-Serine + L-Homocysteine <=> L-Cystathionine + H2O (R01290, EC 4.2.1.22). Catalysed by cystathionine beta-synthase: EP01_11485.
2. L-Cystathionine <=> L-Cysteine. L-Cystathionine + H2O <=> L-Cysteine + Ammonia + 2-Oxobutanoate (R01001, EC 4.4.1.1). Catalysed by cystathionine gamma-lyase: EP01_11480.

CAM (Crassulacean acid metabolism), light (module M00169, complete in this genome)
1. (S)-Malate <=> Pyruvate + CO2. (S)-Malate + NADP+ <=> Pyruvate + CO2 + NADPH + H+ (R00216, EC 1.1.1.40). Catalysed by malate dehydrogenase (oxaloacetate-decarboxylating)(NADP+): EP01_05270.
2. Pyruvate <=> Phosphoenolpyruvate. ATP + Pyruvate + Orthophosphate <=> AMP + Phosphoenolpyruvate + Diphosphate (R00206, EC 2.7.9.1). Catalysed by pyruvate, orthophosphate dikinase: EP01_15750.

Proline degradation, proline => glutamate (module M00970, complete in this genome)
1. L-Proline <=> (S)-1-Pyrroline-5-carboxylate. L-Proline + Quinone <=> (S)-1-Pyrroline-5-carboxylate + Hydroquinone (R01253, EC 1.5.5.2). Catalysed by RHH-type transcriptional regulator, proline utilization regulon repressor / proline dehydrogenase / delta 1-pyrroline-5-carboxylate dehydrogenase: EP01_16200.
2. (S)-1-Pyrroline-5-carboxylate <=> L-Glutamate 5-semialdehyde. L-Glutamate 5-semialdehyde <=> (S)-1-Pyrroline-5-carboxylate + H2O (R03314). Non-enzymatic.
3. L-Glutamate 5-semialdehyde <=> L-Glutamate. L-Glutamate 5-semialdehyde + NADP+ + H2O <=> L-Glutamate + NADPH + H+ (R13148, EC 1.2.1.88). Catalysed by RHH-type transcriptional regulator, proline utilization regulon repressor / proline dehydrogenase / delta 1-pyrroline-5-carboxylate dehydrogenase: EP01_16200.

De novo purine biosynthesis, PRPP + glutamine => IMP (module M00048, partly present)
1. 5-Phospho-alpha-D-ribose 1-diphosphate + L-Glutamine <=> 5-Phosphoribosylamine. 5-Phosphoribosylamine + Diphosphate + L-Glutamate <=> L-Glutamine + 5-Phospho-alpha-D-ribose 1-diphosphate + H2O (R01072, EC 2.4.2.14). Catalysed by amidophosphoribosyltransferase: EP01_00385.
2. 5-Phosphoribosylamine <=> 5'-Phosphoribosylglycinamide. ATP + 5-Phosphoribosylamine + Glycine <=> ADP + Orthophosphate + 5'-Phosphoribosylglycinamide (R04144, EC 6.3.4.13). Catalysed by phosphoribosylamine---glycine ligase: EP01_00370.
3. 5'-Phosphoribosylglycinamide <=> 5'-Phosphoribosyl-N-formylglycinamide. 10-Formyltetrahydrofolate + 5'-Phosphoribosylglycinamide <=> Tetrahydrofolate + 5'-Phosphoribosyl-N-formylglycinamide (R04325, EC 2.1.2.2). Catalysed by phosphoribosylglycinamide formyltransferase 1: EP01_00365.
4. 5'-Phosphoribosyl-N-formylglycinamide <=> 2-(Formamido)-N1-(5'-phosphoribosyl)acetamidine. ATP + 5'-Phosphoribosyl-N-formylglycinamide + L-Glutamine + H2O <=> ADP + Orthophosphate + 2-(Formamido)-N1-(5'-phosphoribosyl)acetamidine + L-Glutamate (R04463, EC 6.3.5.3). Catalysed by phosphoribosylformylglycinamidine synthase subunit PurQ / glutaminase: EP01_00355; phosphoribosylformylglycinamidine synthase subunit PurSL: EP01_00360.
5. 2-(Formamido)-N1-(5'-phosphoribosyl)acetamidine <=> Aminoimidazole ribotide. ATP + 2-(Formamido)-N1-(5'-phosphoribosyl)acetamidine <=> ADP + Orthophosphate + Aminoimidazole ribotide (R04208, EC 6.3.3.1). Catalysed by phosphoribosylformylglycinamidine cyclo-ligase: EP01_00345.
6. Aminoimidazole ribotide <=> 5-Carboxyamino-1-(5-phospho-D-ribosyl)imidazole. Reaction R07404. No gene is listed for this step.
7. 5-Carboxyamino-1-(5-phospho-D-ribosyl)imidazole <=> 1-(5-Phospho-D-ribosyl)-5-amino-4-imidazolecarboxylate (R07405, EC 5.4.99.18). Catalysed by 5-(carboxyamino)imidazole ribonucleotide mutase: EP01_00380.
8. 1-(5-Phospho-D-ribosyl)-5-amino-4-imidazolecarboxylate <=> 1-(5'-Phosphoribosyl)-5-amino-4-(N-succinocarboxamide)-imidazole. ATP + 1-(5-Phospho-D-ribosyl)-5-amino-4-imidazolecarboxylate + L-Aspartate <=> ADP + Orthophosphate + 1-(5'-Phosphoribosyl)-5-amino-4-(N-succinocarboxamide)-imidazole (R04591, EC 6.3.2.6). Catalysed by phosphoribosylaminoimidazole-succinocarboxamide synthase: EP01_00375.
9. 1-(5'-Phosphoribosyl)-5-amino-4-(N-succinocarboxamide)-imidazole <=> 1-(5'-Phosphoribosyl)-5-amino-4-imidazolecarboxamide. 1-(5'-Phosphoribosyl)-5-amino-4-(N-succinocarboxamide)-imidazole <=> Fumarate + 1-(5'-Phosphoribosyl)-5-amino-4-imidazolecarboxamide (R04559, EC 4.3.2.2). Catalysed by adenylosuccinate lyase: EP01_05790.
10. 1-(5'-Phosphoribosyl)-5-amino-4-imidazolecarboxamide <=> 1-(5'-Phosphoribosyl)-5-formamido-4-imidazolecarboxamide. 10-Formyltetrahydrofolate + 1-(5'-Phosphoribosyl)-5-amino-4-imidazolecarboxamide <=> Tetrahydrofolate + 1-(5'-Phosphoribosyl)-5-formamido-4-imidazolecarboxamide (R04560, EC 2.1.2.3). Catalysed by phosphoribosylaminoimidazolecarboxamide formyltransferase / IMP cyclohydrolase: EP01_00350.
11. 1-(5'-Phosphoribosyl)-5-formamido-4-imidazolecarboxamide <=> IMP. IMP + H2O <=> 1-(5'-Phosphoribosyl)-5-formamido-4-imidazolecarboxamide (R01127, EC 3.5.4.10). Catalysed by phosphoribosylaminoimidazolecarboxamide formyltransferase / IMP cyclohydrolase: EP01_00350.

Heme biosynthesis, plants and bacteria, glutamate => heme (module M00121, partly present)
1. L-Glutamate <=> L-Glutamyl-tRNA(Glu). tRNA(Glu) + L-Glutamate + ATP <=> L-Glutamyl-tRNA(Glu) + Diphosphate + AMP (R05578, EC 6.1.1.17, 6.1.1.24). Catalysed by glutamyl-tRNA synthetase: EP01_07860.
2. L-Glutamyl-tRNA(Glu) <=> (S)-4-Amino-5-oxopentanoate. L-Glutamyl-tRNA(Glu) + NADPH + H+ <=> (S)-4-Amino-5-oxopentanoate + tRNA(Glu) + NADP+ (R04109, EC 1.2.1.70). Catalysed by glutamyl-tRNA reductase: EP01_02415.
3. (S)-4-Amino-5-oxopentanoate <=> 5-Aminolevulinate. 5-Aminolevulinate <=> (S)-4-Amino-5-oxopentanoate (R02272, EC 5.4.3.8). Catalysed by glutamate-1-semialdehyde 2,1-aminomutase: EP01_02425.
4. 5-Aminolevulinate <=> Porphobilinogen. 2 5-Aminolevulinate <=> Porphobilinogen + 2 H2O (R00036, EC 4.2.1.24). Catalysed by porphobilinogen synthase: EP01_02410.
5. Porphobilinogen <=> Hydroxymethylbilane. 4 Porphobilinogen + H2O <=> Hydroxymethylbilane + 4 Ammonia (R00084, EC 2.5.1.61). Catalysed by hydroxymethylbilane synthase: EP01_02420.
6. Hydroxymethylbilane <=> Uroporphyrinogen III. Reaction R03165. No gene is listed for this step.
7. Uroporphyrinogen III <=> Coproporphyrinogen III. Uroporphyrinogen III <=> Coproporphyrinogen III + 4 CO2 (R03197, EC 4.1.1.37). Catalysed by uroporphyrinogen decarboxylase: EP01_02440.
8. Coproporphyrinogen III <=> Protoporphyrinogen IX. Coproporphyrinogen III + 2 S-Adenosyl-L-methionine <=> Protoporphyrinogen IX + 2 CO2 + 2 L-Methionine + 2 5'-Deoxyadenosine (R06895, EC 1.3.98.3). Catalysed by oxygen-independent coproporphyrinogen III oxidase: EP01_02445.
9. Protoporphyrinogen IX <=> Protoporphyrin. Protoporphyrinogen IX + 3 Oxygen <=> Protoporphyrin + 3 Hydrogen peroxide (R03222, EC 1.3.3.4). Catalysed by protoporphyrinogen/coproporphyrinogen III oxidase: EP01_02450. Alternatively: Protoporphyrinogen IX + 3 Quinone <=> Protoporphyrin + 3 Hydroquinone (R09489, EC 1.3.5.3). Catalysed by menaquinone-dependent protoporphyrinogen oxidase: EP01_10585.
10. Protoporphyrin <=> Heme. Protoporphyrin + Fe2+ <=> Heme + 2 H+ (R00310, EC 4.98.1.1). Catalysed by protoporphyrin/coproporphyrin ferrochelatase: EP01_02455.

KDO2-lipid A biosynthesis, Raetz pathway, LpxL-LpxM type (module M00060, partly present)
1. UDP-N-acetyl-alpha-D-glucosamine <=> UDP-3-O-(3-hydroxytetradecanoyl)-N-acetylglucosamine. (3R)-3-Hydroxytetradecanoyl-[acyl-carrier protein] + UDP-N-acetyl-alpha-D-glucosamine <=> Acyl-carrier protein + UDP-3-O-(3-hydroxytetradecanoyl)-N-acetylglucosamine (R04567, EC 2.3.1.129). Catalysed by UDP-N-acetylglucosamine acyltransferase: EP01_03705.
2. UDP-3-O-(3-hydroxytetradecanoyl)-N-acetylglucosamine <=> UDP-3-O-(3-hydroxytetradecanoyl)-D-glucosamine. UDP-3-O-(3-hydroxytetradecanoyl)-N-acetylglucosamine + H2O <=> UDP-3-O-(3-hydroxytetradecanoyl)-D-glucosamine + Acetate (R04587, EC 3.5.1.108). Catalysed by UDP-3-O-[3-hydroxymyristoyl] N-acetylglucosamine deacetylase: EP01_08585.
3. UDP-3-O-(3-hydroxytetradecanoyl)-D-glucosamine <=> UDP-2,3-bis(3-hydroxytetradecanoyl)glucosamine. UDP-3-O-(3-hydroxytetradecanoyl)-D-glucosamine + (3R)-3-Hydroxytetradecanoyl-[acyl-carrier protein] <=> UDP-2,3-bis(3-hydroxytetradecanoyl)glucosamine + Acyl-carrier protein (R04550, EC 2.3.1.191). Catalysed by UDP-3-O-[3-hydroxymyristoyl] glucosamine N-acyltransferase: EP01_14875.
4. UDP-2,3-bis(3-hydroxytetradecanoyl)glucosamine <=> Lipid X. UDP-2,3-bis(3-hydroxytetradecanoyl)glucosamine + H2O <=> UMP + Lipid X (R04549, EC 3.6.1.54). Catalysed by UDP-2,3-diacylglucosamine hydrolase: EP01_01230.
5. UDP-2,3-bis(3-hydroxytetradecanoyl)glucosamine + Lipid X <=> Lipid A disaccharide. UDP-2,3-bis(3-hydroxytetradecanoyl)glucosamine + Lipid X <=> UDP + Lipid A disaccharide (R04606, EC 2.4.1.182). Catalysed by lipid-A-disaccharide synthase: EP01_03715.
6. Lipid A disaccharide <=> 2,3,2'3'-Tetrakis(3-hydroxytetradecanoyl)-D-glucosaminyl-1,6-beta-D-glucosamine 1,4'-bisphosphate. ATP + Lipid A disaccharide <=> ADP + 2,3,2'3'-Tetrakis(3-hydroxytetradecanoyl)-D-glucosaminyl-1,6-beta-D-glucosamine 1,4'-bisphosphate (R04657, EC 2.7.1.130). Catalysed by tetraacyldisaccharide 4'-kinase: EP01_03720.
7. 2,3,2'3'-Tetrakis(3-hydroxytetradecanoyl)-D-glucosaminyl-1,6-beta-D-glucosamine 1,4'-bisphosphate <=> 3-Deoxy-D-manno-octulosonyl-lipid IV(A). 2,3,2'3'-Tetrakis(3-hydroxytetradecanoyl)-D-glucosaminyl-1,6-beta-D-glucosamine 1,4'-bisphosphate + CMP-3-deoxy-D-manno-octulosonate <=> 3-Deoxy-D-manno-octulosonyl-lipid IV(A) + CMP (R04658, EC 2.4.99.12). Catalysed by 3-deoxy-D-manno-octulosonic-acid transferase: EP01_08085.
8. 3-Deoxy-D-manno-octulosonyl-lipid IV(A) <=> KDO2-lipid IVA. 3-Deoxy-D-manno-octulosonyl-lipid IV(A) + CMP-3-deoxy-D-manno-octulosonate <=> KDO2-lipid IVA + CMP (R05074, EC 2.4.99.13). Catalysed by 3-deoxy-D-manno-octulosonic-acid transferase: EP01_08085.
9. KDO2-lipid IVA <=> Lauroyl-KDO2-lipid IV(A). Dodecanoyl-[acyl-carrier protein] + KDO2-lipid IVA <=> Lauroyl-KDO2-lipid IV(A) + Acyl-carrier protein (R05146, EC 2.3.1.241). Catalysed by Kdo2-lipid IVA lauroyltransferase/acyltransferase: EP01_03725.
10. Lauroyl-KDO2-lipid IV(A) <=> KDO2-lipid A. Reaction R05075. No gene is listed for this step.

Riboflavin biosynthesis, plants and bacteria, GTP => riboflavin/FMN/FAD (module M00125, partly present)
1. GTP <=> 2,5-Diamino-6-(5-phospho-D-ribosylamino)pyrimidin-4(3H)-one. GTP + 4 H2O <=> Formate + 2,5-Diamino-6-(5-phospho-D-ribosylamino)pyrimidin-4(3H)-one + 2 Orthophosphate (R00425, EC 3.5.4.25). Catalysed by 3,4-dihydroxy 2-butanone 4-phosphate synthase / GTP cyclohydrolase II: EP01_00525.
2. 2,5-Diamino-6-(5-phospho-D-ribosylamino)pyrimidin-4(3H)-one <=> 5-Amino-6-(5'-phosphoribosylamino)uracil. 2,5-Diamino-6-(5-phospho-D-ribosylamino)pyrimidin-4(3H)-one + H2O <=> 5-Amino-6-(5'-phosphoribosylamino)uracil + Ammonia (R03459, EC 3.5.4.26). Catalysed by diaminohydroxyphosphoribosylaminopyrimidine deaminase / 5-amino-6-(5-phosphoribosylamino)uracil reductase: EP01_02905.
3. 5-Amino-6-(5'-phosphoribosylamino)uracil <=> 5-Amino-6-(5'-phospho-D-ribitylamino)uracil. 5-Amino-6-(5'-phospho-D-ribitylamino)uracil + NADP+ <=> 5-Amino-6-(5'-phosphoribosylamino)uracil + NADPH + H+ (R03458, EC 1.1.1.193). Catalysed by diaminohydroxyphosphoribosylaminopyrimidine deaminase / 5-amino-6-(5-phosphoribosylamino)uracil reductase: EP01_02905.
4. 5-Amino-6-(5'-phospho-D-ribitylamino)uracil <=> 5-Amino-6-(1-D-ribitylamino)uracil. Reaction R07280. No gene is listed for this step.
5. New starting compound: D-Ribulose 5-phosphate <=> L-3,4-Dihydroxybutan-2-one 4-phosphate. D-Ribulose 5-phosphate <=> L-3,4-Dihydroxybutan-2-one 4-phosphate + Formate (R07281, EC 4.1.99.12). Catalysed by 3,4-dihydroxy 2-butanone 4-phosphate synthase / GTP cyclohydrolase II: EP01_00525.
6. 5-Amino-6-(1-D-ribitylamino)uracil + L-3,4-Dihydroxybutan-2-one 4-phosphate <=> 6,7-Dimethyl-8-(D-ribityl)lumazine. 5-Amino-6-(1-D-ribitylamino)uracil + L-3,4-Dihydroxybutan-2-one 4-phosphate <=> 6,7-Dimethyl-8-(D-ribityl)lumazine + 2 H2O + Orthophosphate (R04457, EC 2.5.1.78). Catalysed by 6,7-dimethyl-8-ribityllumazine synthase: EP01_00520.
7. 6,7-Dimethyl-8-(D-ribityl)lumazine <=> Riboflavin. 2 6,7-Dimethyl-8-(D-ribityl)lumazine <=> Riboflavin + 5-Amino-6-(1-D-ribitylamino)uracil (R00066, EC 2.5.1.9). Catalysed by riboflavin synthase: EP01_00530.
8. Riboflavin <=> FMN. ATP + Riboflavin <=> ADP + FMN (R00549, EC 2.7.1.26). Catalysed by riboflavin kinase / FMN adenylyltransferase: EP01_03760.
9. FMN <=> FAD. ATP + FMN <=> Diphosphate + FAD (R00161, EC 2.7.7.2). Catalysed by riboflavin kinase / FMN adenylyltransferase: EP01_03760.

Leucine degradation, leucine => acetoacetate + acetyl-CoA (module M00036, partly present)
1. L-Leucine <=> 4-Methyl-2-oxopentanoate. L-Leucine + 2-Oxoglutarate <=> 4-Methyl-2-oxopentanoate + L-Glutamate (R01090, EC 2.6.1.42). Catalysed by branched-chain amino acid aminotransferase: EP01_15690.
2. 4-Methyl-2-oxopentanoate + Enzyme N6-(lipoyl)lysine => [Dihydrolipoyllysine-residue (2-methylpropanoyl)transferase] S-(3-methylbutanoyl)dihydrolipoyllysine. 4-Methyl-2-oxopentanoate + Thiamin diphosphate <=> 3-Methyl-1-hydroxybutyl-ThPP + CO2 (R07601, EC 1.2.4.4). Catalysed by 2-oxoisovalerate dehydrogenase E1 component subunit alpha: EP01_14960; 2-oxoisovalerate dehydrogenase E1 component subunit beta: EP01_14965. Then: 3-Methyl-1-hydroxybutyl-ThPP + Enzyme N6-(lipoyl)lysine <=> [Dihydrolipoyllysine-residue (2-methylpropanoyl)transferase] S-(3-methylbutanoyl)dihydrolipoyllysine + Thiamin diphosphate (R07602, EC 1.2.4.4). Catalysed by 2-oxoisovalerate dehydrogenase E1 component subunit alpha: EP01_14960; 2-oxoisovalerate dehydrogenase E1 component subunit beta: EP01_14965.
3. [Dihydrolipoyllysine-residue (2-methylpropanoyl)transferase] S-(3-methylbutanoyl)dihydrolipoyllysine <=> 3-Methylbutanoyl-CoA + Enzyme N6-(dihydrolipoyl)lysine. Reaction R04097. No gene is listed for this step.
4. Enzyme N6-(dihydrolipoyl)lysine <=> Enzyme N6-(lipoyl)lysine. Reaction R07618 (EP01_09810, EP01_18135), as in step 6 of module M00009.
5. From the product of step 3: 3-Methylbutanoyl-CoA <=> 3-Methylcrotonyl-CoA. 3-Methylbutanoyl-CoA + FAD <=> 3-Methylcrotonyl-CoA + FADH2 (R04095, EC 1.3.8.4). Catalysed by isovaleryl-CoA dehydrogenase: EP01_15965.
6. 3-Methylcrotonyl-CoA <=> 3-Methylglutaconyl-CoA. ATP + 3-Methylcrotonyl-CoA + HCO3- <=> ADP + Orthophosphate + 3-Methylglutaconyl-CoA (R04138, EC 6.4.1.4). Catalysed by 3-methylcrotonyl-CoA carboxylase beta subunit: EP01_03075.
7. 3-Methylglutaconyl-CoA <=> (S)-3-Hydroxy-3-methylglutaryl-CoA. (S)-3-Hydroxy-3-methylglutaryl-CoA <=> 3-Methylglutaconyl-CoA + H2O (R02085, EC 4.2.1.18). Catalysed by methylglutaconyl-CoA hydratase: EP01_03070.
8. (S)-3-Hydroxy-3-methylglutaryl-CoA <=> Acetoacetate. (S)-3-Hydroxy-3-methylglutaryl-CoA <=> Acetyl-CoA + Acetoacetate (R01360, EC 4.1.3.4). Catalysed by hydroxymethylglutaryl-CoA lyase: EP01_03055.

Menaquinone biosynthesis, chorismate (+ polyprenyl-PP) => menaquinol (module M00116, partly present)
1. Chorismate <=> Isochorismate (R01717, EC 5.4.4.2). Catalysed by menaquinone-specific isochorismate synthase: EP01_02590.
2. Isochorismate <=> 2-Succinyl-5-enolpyruvyl-6-hydroxy-3-cyclohexene-1-carboxylate. Isochorismate + 2-Oxoglutarate <=> 2-Succinyl-5-enolpyruvyl-6-hydroxy-3-cyclohexene-1-carboxylate + CO2 (R08165, EC 2.2.1.9). Catalysed by 2-succinyl-5-enolpyruvyl-6-hydroxy-3-cyclohexene-1-carboxylate synthase: EP01_02585.
3. 2-Succinyl-5-enolpyruvyl-6-hydroxy-3-cyclohexene-1-carboxylate <=> (1R,6R)-6-Hydroxy-2-succinylcyclohexa-2,4-diene-1-carboxylate. 2-Succinyl-5-enolpyruvyl-6-hydroxy-3-cyclohexene-1-carboxylate <=> (1R,6R)-6-Hydroxy-2-succinylcyclohexa-2,4-diene-1-carboxylate + Pyruvate (R08166, EC 4.2.99.20). Catalysed by 2-succinyl-6-hydroxy-2,4-cyclohexadiene-1-carboxylate synthase: EP01_02580.
4. (1R,6R)-6-Hydroxy-2-succinylcyclohexa-2,4-diene-1-carboxylate <=> 2-Succinylbenzoate. 2-Succinylbenzoate + H2O <=> (1R,6R)-6-Hydroxy-2-succinylcyclohexa-2,4-diene-1-carboxylate (R04031, EC 4.2.1.113). Catalysed by o-succinylbenzoate synthase: EP01_17085.
5. 2-Succinylbenzoate <=> 2-Succinylbenzoyl-CoA. ATP + 2-Succinylbenzoate + CoA <=> AMP + Diphosphate + 2-Succinylbenzoyl-CoA (R04030, EC 6.2.1.26). Catalysed by o-succinylbenzoate---CoA ligase: EP01_17090.
6. 2-Succinylbenzoyl-CoA <=> 1,4-Dihydroxy-2-naphthoyl-CoA. 2-Succinylbenzoyl-CoA <=> 1,4-Dihydroxy-2-naphthoyl-CoA + H2O (R07263, EC 4.1.3.36). Catalysed by naphthoate synthase: EP01_02630.
7. 1,4-Dihydroxy-2-naphthoyl-CoA <=> 1,4-Dihydroxy-2-naphthoate. Reaction R07262. No gene is listed for this step.
8. 1,4-Dihydroxy-2-naphthoate + all-trans-Polyprenyl diphosphate <=> Demethylmenaquinol. all-trans-Polyprenyl diphosphate + 1,4-Dihydroxy-2-naphthoate <=> Demethylmenaquinol + Diphosphate + CO2 (R10757, EC 2.5.1.74). Catalysed by 1,4-dihydroxy-2-naphthoate polyprenyltransferase: EP01_17080, EP01_17130.
9. Demethylmenaquinol <=> Menaquinol. Demethylmenaquinol + S-Adenosyl-L-methionine <=> Menaquinol + S-Adenosyl-L-homocysteine (R09736, EC 2.1.1.163). Catalysed by demethylmenaquinone methyltransferase / 2-methoxy-6-polyprenyl-1,4-benzoquinol methylase: EP01_02600.

Lysine biosynthesis, succinyl-DAP pathway, aspartate => lysine (module M00016, partly present)
1. L-Aspartate <=> 4-Phospho-L-aspartate. ATP + L-Aspartate <=> ADP + 4-Phospho-L-aspartate (R00480, EC 2.7.2.4). Catalysed by aspartate kinase: EP01_12670, EP01_16990.
2. 4-Phospho-L-aspartate <=> L-Aspartate 4-semialdehyde. L-Aspartate 4-semialdehyde + Orthophosphate + NADP+ <=> 4-Phospho-L-aspartate + NADPH + H+ (R02291, EC 1.2.1.11). Catalysed by aspartate-semialdehyde dehydrogenase: EP01_14320.
3. L-Aspartate 4-semialdehyde <=> (2S,4S)-4-Hydroxy-2,3,4,5-tetrahydrodipicolinate. L-Aspartate 4-semialdehyde + Pyruvate <=> (2S,4S)-4-Hydroxy-2,3,4,5-tetrahydrodipicolinate + H2O (R10147, EC 4.3.3.7). Catalysed by 4-hydroxy-tetrahydrodipicolinate synthase: EP01_12255.
4. (2S,4S)-4-Hydroxy-2,3,4,5-tetrahydrodipicolinate <=> 2,3,4,5-Tetrahydrodipicolinate. 2,3,4,5-Tetrahydrodipicolinate + NAD+ + H2O <=> (2S,4S)-4-Hydroxy-2,3,4,5-tetrahydrodipicolinate + NADH + H+ (R04198, EC 1.17.1.8). Catalysed by 4-hydroxy-tetrahydrodipicolinate reductase: EP01_12260. Alternatively: 2,3,4,5-Tetrahydrodipicolinate + NADP+ + H2O <=> (2S,4S)-4-Hydroxy-2,3,4,5-tetrahydrodipicolinate + NADPH + H+ (R04199, EC 1.17.1.8). Catalysed by 4-hydroxy-tetrahydrodipicolinate reductase: EP01_12260.
5. 2,3,4,5-Tetrahydrodipicolinate <=> N-Succinyl-2-L-amino-6-oxoheptanedioate. Succinyl-CoA + 2,3,4,5-Tetrahydrodipicolinate + H2O <=> CoA + N-Succinyl-2-L-amino-6-oxoheptanedioate (R04365, EC 2.3.1.117). Catalysed by 2,3,4,5-tetrahydropyridine-2,6-dicarboxylate N-succinyltransferase: EP01_04980.
6. N-Succinyl-2-L-amino-6-oxoheptanedioate <=> N-Succinyl-LL-2,6-diaminoheptanedioate. Reaction R04475. No gene is listed for this step.
7. N-Succinyl-LL-2,6-diaminoheptanedioate <=> LL-2,6-Diaminoheptanedioate. Reaction R02734. No gene is listed for this step.
8. LL-2,6-Diaminoheptanedioate <=> meso-2,6-Diaminoheptanedioate (R02735, EC 5.1.1.7). Catalysed by diaminopimelate epimerase: EP01_12250.
9. meso-2,6-Diaminoheptanedioate <=> L-Lysine. meso-2,6-Diaminoheptanedioate <=> L-Lysine + CO2 (R00451, EC 4.1.1.20). Catalysed by diaminopimelate decarboxylase: EP01_04990.

Tetrahydrofolate biosynthesis, GTP => THF (module M00126, partly present)
1. GTP <=> Formamidopyrimidine nucleoside triphosphate. Reaction R00428 (EP01_08760, EP01_08435), as in step 1 of module M00988.
2. Formamidopyrimidine nucleoside triphosphate <=> 2,5-Diaminopyrimidine nucleoside triphosphate. Reaction R05046 (EP01_08760, EP01_08435), as in step 2 of module M00988.
3. 2,5-Diaminopyrimidine nucleoside triphosphate <=> 2,5-Diamino-6-(5'-triphosphoryl-3',4'-trihydroxy-2'-oxopentyl)-amino-4-oxopyrimidine. Reaction R05048 (EP01_08760, EP01_08435), as in step 3 of module M00988.
4. 2,5-Diamino-6-(5'-triphosphoryl-3',4'-trihydroxy-2'-oxopentyl)-amino-4-oxopyrimidine <=> 7,8-Dihydroneopterin 3'-triphosphate. Reaction R04639 (EP01_08760, EP01_08435), as in step 4 of module M00988.
5. 7,8-Dihydroneopterin 3'-triphosphate <=> Dihydroneopterin phosphate. Reaction R04638. No gene is listed for this step.
6. Dihydroneopterin phosphate <=> 7,8-Dihydroneopterin. Reaction R04621. No gene is listed for this step.
Alternative to steps 5-6: 7,8-Dihydroneopterin 3'-triphosphate <=> 7,8-Dihydroneopterin. 7,8-Dihydroneopterin 3'-triphosphate + 3 H2O <=> 7,8-Dihydroneopterin + 3 Orthophosphate (R04620, EC 3.1.3.1). Catalysed by alkaline phosphatase D: EP01_02880, EP01_08170, EP01_08715.
7. 7,8-Dihydroneopterin <=> 6-(Hydroxymethyl)-7,8-dihydropterin. Reaction R03504. No gene is listed for this step.
8. 6-(Hydroxymethyl)-7,8-dihydropterin <=> 6-Hydroxymethyl-7,8-dihydropterin diphosphate. Reaction R03503. No gene is listed for this step.
9. From the product of step 7: 6-(Hydroxymethyl)-7,8-dihydropterin <=> Dihydropteroate. Reaction R03066. No gene is listed for this step.
10. From the product of step 8: 6-Hydroxymethyl-7,8-dihydropterin diphosphate <=> Dihydropteroate. Reaction R03067. No gene is listed for this step.
11. Dihydropteroate <=> Dihydrofolate. Reaction R02237. No gene is listed for this step.
12. Dihydrofolate <=> Tetrahydrofolate. Tetrahydrofolate + NAD+ <=> Dihydrofolate + NADH + H+ (R00936, EC 1.5.1.3). Catalysed by dihydrofolate reductase: EP01_01425. Alternatively: Tetrahydrofolate + NADP+ <=> Dihydrofolate + NADPH + H+ (R00939, EC 1.5.1.3). Catalysed by dihydrofolate reductase: EP01_01425.

Heme biosynthesis, bacteria, glutamyl-tRNA => coproporphyrin III => heme (module M00926, partly present)
1. L-Glutamyl-tRNA(Glu) <=> (S)-4-Amino-5-oxopentanoate. Reaction R04109 (EP01_02415), as in step 2 of module M00121.
2. (S)-4-Amino-5-oxopentanoate <=> 5-Aminolevulinate. Reaction R02272 (EP01_02425), as in step 3 of module M00121.
3. 5-Aminolevulinate <=> Porphobilinogen. Reaction R00036 (EP01_02410), as in step 4 of module M00121.
4. Porphobilinogen <=> Hydroxymethylbilane. Reaction R00084 (EP01_02420), as in step 5 of module M00121.
5. Hydroxymethylbilane <=> Uroporphyrinogen III. Reaction R03165. No gene is listed for this step.
6. Uroporphyrinogen III <=> Coproporphyrinogen III. Reaction R03197 (EP01_02440), as in step 7 of module M00121.
7. Coproporphyrinogen III <=> Coproporphyrin III. Coproporphyrinogen III + 3 Oxygen <=> Coproporphyrin III + 3 Hydrogen peroxide (R04178, EC 1.3.3.15). Catalysed by protoporphyrinogen/coproporphyrinogen III oxidase: EP01_02450.
8. Coproporphyrin III <=> Fe-coproporphyrin III. Fe-coproporphyrin III + 2 H+ <=> Coproporphyrin III + Fe2+ (R11329, EC 4.99.1.9). Catalysed by protoporphyrin/coproporphyrin ferrochelatase: EP01_02455.
9. Fe-coproporphyrin III <=> Heme. Reaction R11522. No gene is listed for this step.

De novo pyrimidine biosynthesis, glutamine (+ PRPP) => UMP (module M00051, partly present)
1. L-Glutamine <=> Carbamoyl phosphate. 2 ATP + L-Glutamine + HCO3- + H2O <=> 2 ADP + Orthophosphate + L-Glutamate + Carbamoyl phosphate (R00575, EC 6.3.5.5). Catalysed by carbamoyl-phosphate synthase large subunit: carB (EP01_18520); carbamoyl-phosphate synthase small subunit: EP01_18510.
2. Carbamoyl phosphate <=> N-Carbamoyl-L-aspartate. Carbamoyl phosphate + L-Aspartate <=> Orthophosphate + N-Carbamoyl-L-aspartate (R01397, EC 2.1.3.2). Catalysed by aspartate carbamoyltransferase catalytic subunit: EP01_18505.
3. N-Carbamoyl-L-aspartate <=> (S)-Dihydroorotate. (S)-Dihydroorotate + H2O <=> N-Carbamoyl-L-aspartate (R01993, EC 3.5.2.3). Catalysed by dihydroorotase: EP01_09610.
4. (S)-Dihydroorotate <=> Orotate. (S)-Dihydroorotate + Quinone <=> Orotate + Hydroquinone (R01868, EC 1.3.5.2). Catalysed by dihydroorotate dehydrogenase: EP01_17845.
5. Orotate + 5-Phospho-alpha-D-ribose 1-diphosphate <=> Orotidine 5'-phosphate. Orotidine 5'-phosphate + Diphosphate <=> Orotate + 5-Phospho-alpha-D-ribose 1-diphosphate (R01870, EC 2.4.2.10). Catalysed by orotate phosphoribosyltransferase: EP01_14995.
6. Orotidine 5'-phosphate <=> UMP. Orotidine 5'-phosphate <=> UMP + CO2 (R00965, EC 4.1.1.23). Catalysed by orotidine-5'-phosphate decarboxylase: EP01_00315.

Shikimate pathway, phosphoenolpyruvate + erythrose-4P => chorismate (module M00022, partly present)
1. Phosphoenolpyruvate + D-Erythrose 4-phosphate <=> 2-Dehydro-3-deoxy-D-arabino-heptonate 7-phosphate. Phosphoenolpyruvate + D-Erythrose 4-phosphate + H2O <=> 2-Dehydro-3-deoxy-D-arabino-heptonate 7-phosphate + Orthophosphate (R01826, EC 2.5.1.54). Catalysed by 3-deoxy-7-phosphoheptulonate synthase: EP01_02595.
2. 2-Dehydro-3-deoxy-D-arabino-heptonate 7-phosphate <=> 3-Dehydroquinate. 2-Dehydro-3-deoxy-D-arabino-heptonate 7-phosphate <=> 3-Dehydroquinate + Orthophosphate (R03083, EC 4.2.3.4). Catalysed by 3-dehydroquinate synthase: EP01_02650.
3. 3-Dehydroquinate <=> 3-Dehydroshikimate. Reaction R03084. No gene is listed for this step.
4. 3-Dehydroshikimate <=> Shikimate. Shikimate + NADP+ <=> 3-Dehydroshikimate + NADPH + H+ (R02413, EC 1.1.1.25). Catalysed by shikimate dehydrogenase: EP01_03765.
5. Shikimate <=> Shikimate 3-phosphate. Reaction R02412. No gene is listed for this step.
6. Shikimate 3-phosphate <=> 5-O-(1-Carboxyvinyl)-3-phosphoshikimate. Phosphoenolpyruvate + Shikimate 3-phosphate <=> Orthophosphate + 5-O-(1-Carboxyvinyl)-3-phosphoshikimate (R03460, EC 2.5.1.19). Catalysed by 3-phosphoshikimate 1-carboxyvinyltransferase: EP01_02645.
7. 5-O-(1-Carboxyvinyl)-3-phosphoshikimate <=> Chorismate. 5-O-(1-Carboxyvinyl)-3-phosphoshikimate <=> Chorismate + Orthophosphate (R01714, EC 4.2.3.5). Catalysed by chorismate synthase: EP01_02635.

Tyrosine degradation, tyrosine => homogentisate (module M00044, partly present)
1. L-Tyrosine <=> 3-(4-Hydroxyphenyl)pyruvate. L-Tyrosine + 2-Oxoglutarate <=> 3-(4-Hydroxyphenyl)pyruvate + L-Glutamate (R00734, EC 2.6.1.1, 2.6.1.9). Catalysed by aspartate aminotransferase: EP01_17420; histidinol-phosphate aminotransferase: EP01_15375.
2. 3-(4-Hydroxyphenyl)pyruvate <=> Homogentisate. 3-(4-Hydroxyphenyl)pyruvate + Oxygen <=> Homogentisate + CO2 (R02521, EC 1.13.11.27). Catalysed by 4-hydroxyphenylpyruvate dioxygenase: EP01_02910.
3. Homogentisate <=> 4-Maleylacetoacetate. Homogentisate + Oxygen <=> 4-Maleylacetoacetate (R02519, EC 1.13.11.5). Catalysed by homogentisate 1,2-dioxygenase: EP01_01215.
4. 4-Maleylacetoacetate <=> 4-Fumarylacetoacetate (R03181, EC 5.2.1.2). Catalysed by maleylacetoacetate isomerase: EP01_13395.
5. 4-Fumarylacetoacetate <=> Acetoacetate + Fumarate. Acetoacetate + Fumarate <=> 4-Fumarylacetoacetate + H2O (R01364, EC 3.7.1.2). Catalysed by fumarylacetoacetate (FAA) hydrolase: EP01_13410.

Pantothenate biosynthesis, valine/L-aspartate => pantothenate (module M00119, partly present)
1. L-Valine <=> 3-Methyl-2-oxobutanoic acid. L-Valine + 2-Oxoglutarate <=> 3-Methyl-2-oxobutanoic acid + L-Glutamate (R01214, EC 2.6.1.42). Catalysed by branched-chain amino acid aminotransferase: EP01_15690.
2. 3-Methyl-2-oxobutanoic acid <=> 2-Dehydropantoate. 5,10-Methylenetetrahydrofolate + 3-Methyl-2-oxobutanoic acid + H2O <=> Tetrahydrofolate + 2-Dehydropantoate (R01226, EC 2.1.2.11). Catalysed by 3-methyl-2-oxobutanoate hydroxymethyltransferase: EP01_02985.
3. 2-Dehydropantoate <=> (R)-Pantoate. (R)-Pantoate + NADP+ <=> 2-Dehydropantoate + NADPH + H+ (R02472, EC 1.1.1.169). Catalysed by 2-dehydropantoate 2-reductase: EP01_02980.
4. New starting compound: L-Aspartate <=> beta-Alanine. L-Aspartate <=> beta-Alanine + CO2 (R00489, EC 4.1.1.11). Catalysed by aspartate 1-decarboxylase: EP01_03005.
5. (R)-Pantoate + beta-Alanine <=> Pantothenate. ATP + (R)-Pantoate + beta-Alanine <=> AMP + Diphosphate + Pantothenate (R02473, EC 6.3.2.1). Catalysed by pantoate--beta-alanine ligase: EP01_02990.

Pyridoxal phosphate biosynthesis, erythrose-4P => pyridoxal-P (module M00124, partly present)
1. D-Erythrose 4-phosphate <=> 4-Phospho-D-erythronate. Reaction R01825. No gene is listed for this step.
2. 4-Phospho-D-erythronate <=> 2-Oxo-3-hydroxy-4-phosphobutanoate. Reaction R04210. No gene is listed for this step.
3. 2-Oxo-3-hydroxy-4-phosphobutanoate <=> O-Phospho-4-hydroxy-L-threonine. Reaction R05085. No gene is listed for this step.
4. O-Phospho-4-hydroxy-L-threonine <=> 2-Amino-3-oxo-4-phosphonooxybutyrate. O-Phospho-4-hydroxy-L-threonine + NAD+ <=> 2-Amino-3-oxo-4-phosphonooxybutyrate + NADH + H+ (R05681, EC 1.1.1.262). Catalysed by 4-hydroxythreonine-4-phosphate dehydrogenase: EP01_12115.
5. 2-Amino-3-oxo-4-phosphonooxybutyrate <=> 3-Amino-2-oxopropyl phosphate. 2-Amino-3-oxo-4-phosphonooxybutyrate <=> 3-Amino-2-oxopropyl phosphate + CO2 (R07406, EC 1.1.1.262). Catalysed by 4-hydroxythreonine-4-phosphate dehydrogenase: EP01_12115.
6. 3-Amino-2-oxopropyl phosphate <=> Pyridoxine phosphate. 3-Amino-2-oxopropyl phosphate + 1-Deoxy-D-xylulose 5-phosphate <=> Pyridoxine phosphate + Orthophosphate + 2 H2O (R05838, EC 2.6.99.2). Catalysed by pyridoxine 5-phosphate synthase: EP01_05710.
7. Pyridoxine phosphate <=> Pyridoxal phosphate. Pyridoxine phosphate + Oxygen <=> Hydrogen peroxide + Pyridoxal phosphate (R00278, EC 1.4.3.5). Catalysed by pyridoxamine 5'-phosphate oxidase: EP01_08970.

C5 isoprenoid biosynthesis, mevalonate pathway (module M00095, partly present)
1. Acetyl-CoA <=> Acetoacetyl-CoA. Reaction R00238 (EP01_06375, EP01_06490, EP01_05275), as in step 28 of module M00087.
2. Acetoacetyl-CoA + Acetyl-CoA <=> (S)-3-Hydroxy-3-methylglutaryl-CoA. Reaction R01978. No gene is listed for this step.
3. (S)-3-Hydroxy-3-methylglutaryl-CoA <=> (R)-Mevalonate. Reaction R02082. No gene is listed for this step.
4. (R)-Mevalonate <=> (R)-5-Phosphomevalonate. ATP + (R)-Mevalonate <=> ADP + (R)-5-Phosphomevalonate (R02245, EC 2.7.1.36). Catalysed by mevalonate kinase: EP01_04355.
5. (R)-5-Phosphomevalonate <=> (R)-5-Diphosphomevalonate. Reaction R03245. No gene is listed for this step.
6. (R)-5-Diphosphomevalonate <=> Isopentenyl diphosphate. ATP + (R)-5-Diphosphomevalonate <=> ADP + Orthophosphate + Isopentenyl diphosphate + CO2 (R01121, EC 4.1.1.33). Catalysed by diphosphomevalonate decarboxylase: EP01_04350.
7. Isopentenyl diphosphate <=> Dimethylallyl diphosphate (R01123, EC 5.3.3.2). Catalysed by isopentenyl-diphosphate Delta-isomerase: EP01_04335.

Fatty acid biosynthesis, initiation (module M00082, partly present)
1. Acetyl-CoA <=> Malonyl-CoA. ATP + Acetyl-CoA + HCO3- <=> ADP + Orthophosphate + Malonyl-CoA (R00742, EC 6.4.1.2). Catalysed by acetyl-CoA carboxylase, biotin carboxylase subunit: EP01_11790.
2. Malonyl-CoA <=> Malonyl-[acyl-carrier protein]. Malonyl-CoA + Acyl-carrier protein <=> CoA + Malonyl-[acyl-carrier protein] (R01626, EC 2.3.1.39). Catalysed by [acyl-carrier-protein] S-malonyltransferase: EP01_00790, EP01_06095.
